One subsystem of AGORA2 Bacillus cereus BAG5X1 1, a genome-scale metabolic model of Bacillus cereus BAG5X1 1, version 2.01: 6 reactions and 5 genes.

1. carbamate hydro-lyase, EC 4.2.1.104
   Cyanate + H2O → Carbamate  (cytosol)
   Genes: WP_033716806.1 or IEE_RS01920

2. carbamate hydro-lyase, EC 4.2.1.104
   Carbamate + 2 H+ ⇌ CO2 + Ammonium  (cytosol)
   Genes: IEE_RS01920 or WP_033716806.1

3. Cyanate C-N-lyase
   Cyanate + H+ + Bicarbonate ⇌ Carbamate + CO2  (cytosol)
   Genes: WP_033716806.1 or IEE_RS01920

4. NADH:hydroxylamine oxidoreductase
   H2O + NAD+ + Ammonium ⇌ 2 H+ + Hydroxylamine + NADH  (cytosol)
   Genes: IEE_RS10065 or WP_002199807.1

5. nitric oxide dioxygenase, EC 1.14.12.17
   NADH + 2 Nitric oxide + 2 O2 → H+ + NAD+ + 2 Nitrate  (cytosol)
   Genes: 1053189.3.3807_87.peg

6. nitric oxide dioxygenase, EC 1.14.12.17
   NADPH + 2 Nitric oxide + 2 O2 → H+ + NADP+ + 2 Nitrate  (cytosol)
   Genes: 1053189.3.3807_87.peg

Genes: WP_033716806.1, IEE_RS01920, IEE_RS10065, WP_002199807.1, 1053189.3.3807_87.peg

Subsystem: Nitrogen metabolism